AGORA2 Enterococcus faecalis D32: Nucleotide sugar metabolism
Organism: Enterococcus faecalis D32
4 reactions and 12 genes.

- CDP-3,6-dideoxy-D-glucose <=> CDP-3,6-dideoxy-D-mannose in the cytosol. CDP-3,6-dideoxy-D-glucose 2-epimerase, encoded by EFD32_RS13035 or EFD32_RS09845 or WP_002402063.1 or WP_014862288.1.
- dTTP + D-Glucose 1-phosphate + H+ => dTDP-glucose(2-) + Diphosphate in the cytosol. Glucose-1-Phosphate Thymidylyltransferase (EC 2.7.7.24), encoded by WP_002364387.1 or EFD32_RS09290.
- dTDP-glucose(2-) => dTDP-4-dehydro-6-deoxy-alpha-D-glucose(2-) + H2O in the cytosol. DTDPglucose 4, 6-Dehydratase (EC 4.2.1.46), encoded by WP_002401287.1 or EFD32_RS09195 or EFD32_RS09280 or WP_014862220.1.
- ATP + alpha-D-Ribose 5-phosphate <=> ADP + H+ + D-Ribose 1,5-bisphosphate in the cytosol. ATP:D-ribose-5-phosphate 1-phosphotransferase, encoded by WP_002356618.1 or EFD32_RS10995.

Genes: EFD32_RS13035, EFD32_RS09845, WP_002402063.1, WP_014862288.1, WP_002364387.1, EFD32_RS09290, WP_002356618.1, EFD32_RS10995, WP_002401287.1, EFD32_RS09195, EFD32_RS09280, WP_014862220.1